# Alanine, aspartate and glutamate metabolism - Salmonella enterica subsp. enterica serovar Pullorum
KEGG pathway seep00250
Organism: Salmonella enterica subsp. enterica serovar Pullorum (Prokaryotes > Bacteria > Enterobacteria > Salmonella)
Genes are placed on KEGG's reference pathway by orthology. The organism may not use every step.
Class: Metabolism > Amino acid metabolism

## Reactions
L-Glutamate <=> Ammonia + 2-Oxoglutarate. L-Glutamate + NAD+ + H2O <=> 2-Oxoglutarate + Ammonia + NADH + H+ (R00243, EC 1.4.1.3). Catalysed by glutamate dehydrogenase (NAD(P)+): I137_07280.
L-Glutamate <=> Ammonia + 2-Oxoglutarate. L-Glutamate + NADP+ + H2O <=> 2-Oxoglutarate + Ammonia + NADPH + H+ (R00248, EC 1.4.1.13, 1.4.1.3, 1.4.1.4). Catalysed by glutamate dehydrogenase (NAD(P)+): I137_07280; glutamate dehydrogenase (NADP+): I137_05120; glutamate synthase (NADPH) large chain: gltB (I137_15940); glutamate synthase (NADPH) small chain: I137_15945.
L-Glutamine + 2-Oxoglutarate => L-Glutamate. 2 L-Glutamate + NADP+ <=> L-Glutamine + 2-Oxoglutarate + NADPH + H+ (R00114, EC 1.4.1.13). Catalysed by glutamate synthase (NADPH) large chain: gltB; glutamate synthase (NADPH) small chain: I137_15945.
L-Glutamate => L-Glutamine. ATP + L-Glutamate + Ammonia <=> ADP + Orthophosphate + L-Glutamine (R00253, EC 6.3.1.2). Catalysed by glutamine synthetase: glnA (I137_17600).
L-Glutamine => Ammonia + L-Glutamate. L-Glutamine + H2O <=> L-Glutamate + Ammonia (R00256, EC 3.5.1.2, 6.3.5.5). Catalysed by glutaminase: I137_06225; carbamoyl-phosphate synthase small subunit: I137_00310.
L-Glutamine => Carbamoyl phosphate. 2 ATP + L-Glutamine + HCO3- + H2O <=> 2 ADP + Orthophosphate + L-Glutamate + Carbamoyl phosphate (R00575, EC 6.3.5.5). Catalysed by carbamoyl-phosphate synthase small subunit: I137_00310.
2-Oxoglutaramate => 2-Oxoglutarate. 2-Oxoglutaramate + H2O <=> 2-Oxoglutarate + Ammonia (R00269, EC 3.5.1.3). Catalysed by omega-amidase: I137_12460.
L-Glutamine => D-Glucosamine 6-phosphate. L-Glutamine + D-Fructose 6-phosphate <=> L-Glutamate + D-Glucosamine 6-phosphate (R00768, EC 2.6.1.16). Catalysed by glutamine---fructose-6-phosphate transaminase (isomerizing): I137_17830.
L-Glutamine => 5-Phosphoribosylamine. 5-Phosphoribosylamine + Diphosphate + L-Glutamate <=> L-Glutamine + 5-Phospho-alpha-D-ribose 1-diphosphate + H2O (R01072, EC 2.4.2.14). Catalysed by amidophosphoribosyltransferase: I137_02410.
L-Alanine <=> Pyruvate. L-Alanine + 2-Oxoglutarate <=> Pyruvate + L-Glutamate (R00258, EC 2.6.1.2). Catalysed by alanine-synthesizing transaminase: I137_02570.
2-Oxosuccinamate => Oxaloacetate. 2-Oxosuccinamate + H2O <=> Oxaloacetate + Ammonia (R00348, EC 3.5.1.3). Catalysed by omega-amidase: I137_12460.
L-Aspartate <=> Oxaloacetate. L-Aspartate + 2-Oxoglutarate <=> Oxaloacetate + L-Glutamate (R00355, EC 2.6.1.1). Catalysed by aspartate aminotransferase: I137_09135.
L-Aspartate => Oxaloacetate. L-Aspartate + H2O + Oxygen <=> Oxaloacetate + Ammonia + Hydrogen peroxide (R00357, EC 1.4.3.16). Catalysed by L-aspartate oxidase: I137_01305.
L-Aspartate => L-Asparagine. ATP + L-Aspartate + Ammonia <=> AMP + Diphosphate + L-Asparagine (R00483, EC 6.3.1.1). Catalysed by aspartate--ammonia ligase: I137_17740.
L-Asparagine => L-Aspartate. L-Asparagine + H2O <=> L-Aspartate + Ammonia (R00485, EC 3.5.1.1). Catalysed by L-asparaginase: ansA (I137_05100), ansB (I137_14850), I137_19050; L-asparaginase / beta-aspartyl-peptidase: I137_09665.
L-Aspartate => Fumarate. L-Aspartate <=> Fumarate + Ammonia (R00490, EC 4.3.1.1). Catalysed by aspartate ammonia-lyase: aspA (I137_20665).
L-Aspartate <=> D-Aspartate (R00491, EC 5.1.1.13). Catalysed by aspartate racemase: I137_21515.
L-Aspartate => N6-(1,2-Dicarboxyethyl)-AMP. GTP + IMP + L-Aspartate <=> GDP + Orthophosphate + N6-(1,2-Dicarboxyethyl)-AMP (R01135, EC 6.3.4.4). Catalysed by adenylosuccinate synthase: I137_20865.
N6-(1,2-Dicarboxyethyl)-AMP => Fumarate. N6-(1,2-Dicarboxyethyl)-AMP <=> Fumarate + AMP (R01083, EC 4.3.2.2). Catalysed by adenylosuccinate lyase: I137_04750.
L-Aspartate => N-Carbamoyl-L-aspartate. Carbamoyl phosphate + L-Aspartate <=> Orthophosphate + N-Carbamoyl-L-aspartate (R01397, EC 2.1.3.2). Catalysed by aspartate carbamoyltransferase catalytic subunit: I137_21225; aspartate carbamoyltransferase regulatory subunit: I137_21220.
L-Aspartate => N-(L-Arginino)succinate. ATP + L-Citrulline + L-Aspartate <=> AMP + Diphosphate + N-(L-Arginino)succinate (R01954, EC 6.3.4.5). Catalysed by argininosuccinate synthase: I137_15735.
N-(L-Arginino)succinate => Fumarate. N-(L-Arginino)succinate <=> Fumarate + L-Arginine (R01086, EC 4.3.2.1). Catalysed by argininosuccinate lyase: I137_16985.
